Xenobiotics metabolism in Escherichia coli DEC5C
Subsystem of AGORA2 Escherichia coli DEC5C, a genome-scale metabolic model of Escherichia coli DEC5C, version 2.01. It holds 36 reactions and 40 genes.

1. 2-Aryl-2-methylmalonate carboxy-lyase (AMMCL)
   2-Aryl-2-methylmalonate + proton ⇌ 2-Arylpropionate + Carbon dioxide  (cytosol)
   Genes: WP_001283490.1 or BC01_RS15085

2. alcophosphamide:NAD+ oxidoreductase (APOR)
   Aldophosphamide + proton + Nicotinamide adenine dinucleotide - reduced ⇌ Alcophosphamide + Nicotinamide adenine dinucleotide  (cytosol)
   Genes: BC01_RS02490 or BC01_RS08545 or BC01_RS03645 or WP_014640535.1 or BC01_RS26310 or WP_001419275.1 or BC01_RS22305

3. 2-carboxybenzaldehyde dehydrogenase (CBZALDDH)
   Water + Nicotinamide adenine dinucleotide + o-Formylbenzoic acid ⇌ 2 proton + Nicotinamide adenine dinucleotide - reduced + Phthalate  (cytosol)
   Genes: BC01_RS21160 or WP_000799956.1

4. Cyclohexylamine:oxygen oxidoreductase (deaminating) (CHAOR)
   Cyclohexylamine + Water + O2 → Cyclohexanone + Hydrogen peroxide + Ammonium  (cytosol)
   Genes: WP_001094279.1 or BC01_RS16095

5. (1-Hydroxycyclohexan-1-yl)acetyl-CoA cyclohexanone-lyase (HCHACHL)
   (1-Hydroxycyclohexan-1-yl)acetyl-CoA ⇌ Acetyl-CoA + Cyclohexanone + proton  (cytosol)
   Genes: BC01_RS02735 or WP_001013522.1

6. cyclohexane-1,2-dione acylhydrolase (decyclizing) (CHDAH)
   6-Oxohexanoate + proton ⇌ Cyclohexan-1,2-dione + Water  (cytosol)
   Genes: BC01_RS13895

7. cis-3-Chloro-2-propene-1-ol:NAD+ oxidoreductase (CLPOR)
   cis-3-Chloro-2-propene-1-ol + Nicotinamide adenine dinucleotide ⇌ cis-3-Chloroallyl aldehyde + proton + Nicotinamide adenine dinucleotide - reduced  (cytosol)
   Genes: BC01_RS08545 or BC01_RS02490 or BC01_RS26310 or BC01_RS03645 or WP_014640535.1 or WP_001419275.1 or BC01_RS22305

8. Cephalosporin-C acetylhdrolase (CSPRNAH)
   Cephalosporin C + Water ⇌ Acetate + Deacetylcephalosporin C + proton  (cytosol)
   Genes: WP_001301462.1

9. Malonyl-CoA:3,4-dichloroaniline N-malonyltransferase (DCAMT)
   3,4-Dichloroaniline + Malonyl-CoA ⇌ N-(3,4-Dichlorophenyl)-malonamate + Coenzyme A  (cytosol)
   Genes: BC01_RS03560 or WP_000187927.1

10. Dichloromethane chloride-lyase (chloride-hydrolysing) (DCMTHCL)
   Dichloromethane + Water ⇌ 2 Hydrochloric Acid + formaldehyde  (cytosol)
   Genes: BC01_RS19325 or WP_000281680.1 or BC01_RS23730

11. formaldehyde:NAD+ oxidoreductase (mycothiol-formylating) (FALDOR)
   formaldehyde + Mycothiol + Nicotinamide adenine dinucleotide ⇌ proton + Nicotinamide adenine dinucleotide - reduced + S-Formylmycothiol  (cytosol)
   Genes: WP_000799956.1 or BC01_RS21160

12. 5,6-dihydro-5-fluorouracil amidohydrolase (DHFUAH)
   5,6-Dihydro-5-fluorouracil + Water ⇌ alpha-Fluoro-beta-ureidopropionic acid + proton  (cytosol)
   Genes: BC01_RS25750

13. 5-deoxy-5-fluorocytidine aminohydrolase (DOFCAH)
   5-Deoxy-5-fluorocytidine + Water + proton ⇌ 5-Deoxy-5-fluorouridine + Ammonium  (cytosol)
   Genes: BC01_RS16590

14. N-Formimino-L-aspartate iminohydrolase (FASPIH)
   Water + N-Formimino-L-aspartate ⇌ N-Formyl-L-aspartate + Ammonium  (cytosol)
   Genes: BC01_RS16655

15. ATP:5-fluorodeoxyuridine 5-phosphotransferase (FDOUPT)
   5-Fluorodeoxyuridine + ATP ⇌ 5-Fluorodeoxyuridine monophosphate + ADP  (cytosol)
   Genes: WP_001173673.1

16. ATP:5-fluorouridine 5-phosphotransferase (FUDNPT)
   5-Fluorouridine + ATP ⇌ 5-Fluorouridine monophosphate + ADP  (cytosol)
   Genes: WP_000808390.1 or BC01_RS17605

17. 5-fluorouridine monophosphate:diphosphate phospho-alpha-D-ribosyl-transferase (FUMNPRT)
   5-Fluorouracil + proton + 5-Phospho-alpha-D-ribose 1-diphosphate ⇌ 5-Fluorouridine monophosphate + Diphosphate  (cytosol)
   Genes: WP_000334221.1 or BC01_RS14790

18. ATP:guanidinoethyyl-methyl-phosphate phosphotransferase (GEMPPT)
   ATP + Guanidinoethyl methyl phosphate ⇌ ADP + proton + N-Phosphoguanidinoethyl methyl phosphate  (cytosol)
   Genes: WP_000529576.1 or BC01_RS15690

19. 4-Hydroxybenzoylformate carboxy-lyase (HBZLFCL)
   4-Hydroxybenzoylformate + proton ⇌ 4-Hydroxybenzaldehyde (iJN746) + Carbon dioxide  (cytosol)
   Genes: BC01_RS11540

20. Trichloroethanol:NAD+ Oxidoreductase (HMR_7038), EC 1.1.1.1
   Chloral Hydrate + proton + Nicotinamide adenine dinucleotide - reduced → Trichloroethanol + Water + Nicotinamide adenine dinucleotide  (cytosol)
   Genes: WP_001419275.1 or BC01_RS22305 or WP_014640535.1 or BC01_RS03645 or BC01_RS26310 or BC01_RS02490 or BC01_RS08545
   KEGG R07105

21. 4-Hydroxymethylsalicylaldehyde: NAD+ Oxidoreductase (HMSALDOR)
   2-Hydroxy-4-hydroxymethyl-benzaldehyde + Water + Nicotinamide adenine dinucleotide ⇌ 4-Hydroxymethylsalicylate + 2 proton + Nicotinamide adenine dinucleotide - reduced  (cytosol)
   Genes: BC01_RS21160 or WP_000799956.1

22. 1-Hydroxy-2-naphthaldehyde: NAD+ Oxidoreductase (HNALDOR)
   1-Hydroxy-2-naphthaldehyde + Water + Nicotinamide adenine dinucleotide ⇌ 1-Hydroxy-2-naphthoate + 2 proton + Nicotinamide adenine dinucleotide - reduced  (cytosol)
   Genes: WP_000799956.1 or BC01_RS21160

23. 2-hydroxy-6-oxocyclohexane-1-carbonyl-CoA hydrolase (decyclizing) (HOCHCCOAH)
   6-Oxo-2-hydroxycyclohexane-1-carboxyl-CoA + Water ⇌ 3-Hydroxypimelyl-CoA + proton  (cytosol)
   Genes: WP_000419031.1 or BC01_RS02750 or BC01_RS13990

24. 4-hydroxy-5-phenyltetrahydro-1,3-oxazin-2-one:NAD+ oxidoreductase (HPTHOOR)
   4-Hydroxy-5-phenyltetrahydro-1,3-oxazin-2-one + Nicotinamide adenine dinucleotide ⇌ 5-Phenyl-1,3-oxazinane-2,4-dione + proton + Nicotinamide adenine dinucleotide - reduced  (cytosol)
   Genes: BC01_RS22305 or WP_001419275.1 or BC01_RS02490 or BC01_RS08545 or WP_014640535.1 or BC01_RS03645 or BC01_RS26310

25. 3-Isopropylbut-3-enoyl-CoA thioesterase (IPBET)
   3-Isopropylbut-3-enoyl-CoA + Water ⇌ 3-Isopropylbut-3-enoic acid + Coenzyme A + 2 proton  (cytosol)
   Genes: WP_000419031.1 or BC01_RS02750 or BC01_RS13990

26. 2-Ketocyclohexane-1-carboxyl-CoA Hydrolase (KCHCCOAH)
   2-Oxocyclohexane-1-carbonyl-CoA + Water ⇌ 2 proton + Pimeloyl-CoA  (cytosol)
   Genes: BC01_RS02750 or BC01_RS13990 or WP_000419031.1

27. ATP:5-methyldeoxycytidine-5-phosphate phosphotransferase (MDOCPPT)
   ATP + Deoxy-5-methylcytidylate ⇌ 5-Methyldeoxycytidine diphosphate + ADP  (cytosol)
   Genes: WP_000224573.1

28. 3-Methylsalicylaldehyde: NAD+ Oxidoreductase (MSALDOR)
   Water + 2-Hydroxy-3-methylbenzaldehyde + Nicotinamide adenine dinucleotide ⇌ 3-Methylsalicylate + 2 proton + Nicotinamide adenine dinucleotide - reduced  (cytosol)
   Genes: BC01_RS21160 or WP_000799956.1

29. 1-Naphthaldehyde: NAD+ Oxidoreductase (NPTHALDOR)
   1-Naphthaldehyde + Water + Nicotinamide adenine dinucleotide ⇌ alpha-Naphthoic acid + 2 proton + Nicotinamide adenine dinucleotide - reduced  (cytosol)
   Genes: BC01_RS21160 or WP_000799956.1

30. 2-Naphthaldehyde: NAD+ Oxidoreductase (NPTHLTOR)
   2-Naphthaldehyde + Water + Nicotinamide adenine dinucleotide ⇌ beta-Naphthoic acid + 2 proton + Nicotinamide adenine dinucleotide - reduced  (cytosol)
   Genes: WP_000799956.1 or BC01_RS21160

31. Penicillin hydrolase (PCNH)
   Water + Penicillin ⇌ proton + Penicilloic acid  (cytosol)
   Genes: BC01_RS25750

32. Penicillin G Hydrolase (PNCLNH)
   Water + Penicillin G → Benzylpenicilloic acid + proton  (cytosol)
   Genes: BC01_RS25750

33. 2-phenyl-1,3-propanediol monocarbamate:NAD+ oxidoreductase (PPDMCOR)
   2-Phenyl-1,3-propanediol monocarbamate + Nicotinamide adenine dinucleotide ⇌ 3-Carbamoyl-2-phenylpropionaldehyde + proton + Nicotinamide adenine dinucleotide - reduced  (cytosol)
   Genes: BC01_RS26310 or WP_014640535.1 or BC01_RS03645 or BC01_RS08545 or BC01_RS02490 or WP_001419275.1 or BC01_RS22305

34. trans-3-Chloro-2-propene-1-ol:NAD+ oxidoreductase (TCLPOR)
   Nicotinamide adenine dinucleotide + trans-3-Chloro-2-propene-1-ol ⇌ proton + Nicotinamide adenine dinucleotide - reduced + trans-3-Chloroallyl aldehyde  (cytosol)
   Genes: BC01_RS08545 or BC01_RS02490 or BC01_RS26310 or BC01_RS03645 or WP_014640535.1 or WP_001419275.1 or BC01_RS22305

35. 6-thioinosine 5-monophosphate:NAD+ oxidoreductase (TIMNPOR)
   6-Thioinosine 5-monophosphate + Water + Nicotinamide adenine dinucleotide ⇌ 6-Thioxanthine 5-monophosphate + proton + Nicotinamide adenine dinucleotide - reduced  (cytosol)
   Genes: WP_001299507.1

36. ATP:viomycin O-phosphotransferase (VMCNPT)
   ATP + Viomycin ⇌ ADP + proton + O-Phosphoviomycin  (cytosol)
   Genes: BC01_RS25165 or WP_000002907.1

Genes: WP_001283490.1, BC01_RS15085, BC01_RS02490, BC01_RS08545, BC01_RS03645, WP_014640535.1, BC01_RS26310, WP_001419275.1, BC01_RS22305, BC01_RS21160, WP_000799956.1, WP_001094279.1, BC01_RS16095, BC01_RS13895, WP_001301462.1, BC01_RS03560, WP_000187927.1, BC01_RS19325, WP_000281680.1, BC01_RS23730, BC01_RS25750, BC01_RS16590, BC01_RS16655, WP_001173673.1, WP_000808390.1, BC01_RS17605, WP_000334221.1, BC01_RS14790, WP_000529576.1, BC01_RS15690, BC01_RS11540, BC01_RS02735, WP_001013522.1, WP_000419031.1, BC01_RS02750, BC01_RS13990, WP_000224573.1, WP_001299507.1, BC01_RS25165, WP_000002907.1